Pentose and glucuronate interconversions in Rhodovulum sulfidophilum
Subsystem of KBase model GCF_001548075.1, a genome-scale metabolic model of Rhodovulum sulfidophilum. It holds 7 reactions and 9 genes.
The model file names no subsystems; reactions are grouped by the subsystem or pathway that their identifiers have in BiGG, VMH, KEGG or MetaCyc, so a group may be only a fragment of its pathway.

1. D-xylose aldose-ketose-isomerase (rxn01044_c0), EC 5.3.1.5
   Xylose ⇌ D-Lyxulose  (cytosol)
   Genes: NHU_RS17775

2. ATP:D-xylulose 5-phosphotransferase (rxn01199_c0), EC 2.7.1.17
   ATP + D-Lyxulose ⇌ ADP + H+ + D-Xylulose5-phosphate  (cytosol)
   Genes: NHU_RS07020

3. UTP:alpha-D-glucose-1-phosphate uridylyltransferase (rxn00213_c0), EC 2.7.7.9
   UTP + Glucose-1-phosphate ⇌ PPi + UDP-glucose  (cytosol)
   Genes: NHU_RS06120 and NHU_RS18870

4. D-Xylonate hydro-lyase (rxn01753_c0), EC 4.2.1.82
   D-Xylonate → H2O + 2-Dehydro-3-deoxy-D-xylonate  (cytosol)
   Genes: NHU_RS06975

5. 2,5-dioxopentanoate:NADP+ 5-oxidoreductase (rxn00196_c0), EC 1.2.1.26, 1.2.1.3
   H2O + NADP + 2,5-Dioxopentanoate → NADPH + 2-Oxoglutarate + 2 H+  (cytosol)
   Genes: NHU_RS20835

6. D-Mannonate:NAD+ 5-oxidoreductase (rxn01775_c0), EC 1.1.1.57
   NAD + D-Mannonate ⇌ NADH + H+ + D-Fructuronate  (cytosol)
   Genes: NHU_RS17770 and NHU_RS20425

7. D-mannonate hydro-lyase (rxn03885_c0), EC 4.2.1.8
   D-Mannonate → H2O + 2-keto-3-deoxygluconate  (cytosol)
   Genes: NHU_RS07015